Pathway: Biosynthesis of secondary metabolites - Ochrobactrum sp. EEELCW01 (part 1 of 2)
KEGG pathway ocl01110
Organism: Ochrobactrum sp. EEELCW01 (Prokaryotes > Bacteria > Alphaproteobacteria > Ochrobactrum)
The steps and any description are KEGG's general ones. This genome's genes are matched to them by orthology.
Only part of this genome's gene assignments is listed here.
Class: Pathway map

[Valine/isoleucine biosynthesis, pyruvate => valine / 2-oxobutanoate => isoleucine (module M00019, complete in this genome)]
Step 1: Pyruvate <=> (S)-2-Acetolactate. (S)-2-Acetolactate + CO2 <=> 2 Pyruvate (R00226, EC 2.2.1.6). Catalysed by acetolactate synthase I/III small subunit: ilvN (GTN27_07715).
Step 2: (S)-2-Acetolactate <=> 3-Hydroxy-3-methyl-2-oxobutanoic acid (R05071, EC 1.1.1.86). Catalysed by ketol-acid reductoisomerase: ilvC (GTN27_07675).
Step 3: 3-Hydroxy-3-methyl-2-oxobutanoic acid <=> (R)-2,3-Dihydroxy-3-methylbutanoate. (R)-2,3-Dihydroxy-3-methylbutanoate + NADP+ <=> 3-Hydroxy-3-methyl-2-oxobutanoic acid + NADPH + H+ (R04440, EC 1.1.1.86). Catalysed by ketol-acid reductoisomerase: ilvC.
- Alternative to steps 2-3: (S)-2-Acetolactate => (R)-2,3-Dihydroxy-3-methylbutanoate. (R)-2,3-Dihydroxy-3-methylbutanoate + NADP+ <=> (S)-2-Acetolactate + NADPH + H+ (R04439, EC 1.1.1.86). Catalysed by ketol-acid reductoisomerase: ilvC.
Step 4: (R)-2,3-Dihydroxy-3-methylbutanoate <=> 3-Methyl-2-oxobutanoic acid. (R)-2,3-Dihydroxy-3-methylbutanoate <=> 3-Methyl-2-oxobutanoic acid + H2O (R04441, EC 4.2.1.9). Catalysed by dihydroxy-acid dehydratase: ilvD (GTN27_00580).
Step 5: 3-Methyl-2-oxobutanoic acid <=> L-Valine. L-Valine + 2-Oxoglutarate <=> 3-Methyl-2-oxobutanoic acid + L-Glutamate (R01214, EC 2.6.1.42). Catalysed by branched-chain amino acid aminotransferase: GTN27_08520.
Step 6: New starting compound: 2-Oxobutanoate <=> (S)-2-Aceto-2-hydroxybutanoate. Pyruvate + 2-Oxobutanoate <=> (S)-2-Aceto-2-hydroxybutanoate + CO2 (R08648, EC 2.2.1.6). Catalysed by acetolactate synthase I/III small subunit: ilvN.
Step 7: (S)-2-Aceto-2-hydroxybutanoate <=> (R)-3-Hydroxy-3-methyl-2-oxopentanoate (R05069, EC 1.1.1.86). Catalysed by ketol-acid reductoisomerase: ilvC.
Step 8: (R)-3-Hydroxy-3-methyl-2-oxopentanoate <=> (R)-2,3-Dihydroxy-3-methylpentanoate. (R)-2,3-Dihydroxy-3-methylpentanoate + NADP+ <=> (R)-3-Hydroxy-3-methyl-2-oxopentanoate + NADPH + H+ (R05068, EC 1.1.1.86). Catalysed by ketol-acid reductoisomerase: ilvC.
Step 9: (R)-2,3-Dihydroxy-3-methylpentanoate <=> (S)-3-Methyl-2-oxopentanoic acid. (R)-2,3-Dihydroxy-3-methylpentanoate <=> (S)-3-Methyl-2-oxopentanoic acid + H2O (R05070, EC 4.2.1.9). Catalysed by dihydroxy-acid dehydratase: ilvD.
Step 10: (S)-3-Methyl-2-oxopentanoic acid <=> L-Isoleucine. L-Isoleucine + 2-Oxoglutarate <=> (S)-3-Methyl-2-oxopentanoic acid + L-Glutamate (R02199, EC 2.6.1.42). Catalysed by branched-chain amino acid aminotransferase: GTN27_08520.

[Histidine biosynthesis, PRPP => histidine (module M00026, complete in this genome)]
Step 1: 5-Phospho-alpha-D-ribose 1-diphosphate <=> 1-(5-Phospho-D-ribosyl)-ATP. 1-(5-Phospho-D-ribosyl)-ATP + Diphosphate <=> ATP + 5-Phospho-alpha-D-ribose 1-diphosphate (R01071, EC 2.4.2.17). Catalysed by ATP phosphoribosyltransferase: GTN27_19645.
Step 2: 1-(5-Phospho-D-ribosyl)-ATP <=> Phosphoribosyl-AMP. 1-(5-Phospho-D-ribosyl)-ATP + H2O <=> Phosphoribosyl-AMP + Diphosphate (R04035, EC 3.6.1.31). Catalysed by phosphoribosyl-ATP pyrophosphohydrolase: GTN27_12060.
Step 3: Phosphoribosyl-AMP <=> 5-(5-Phospho-D-ribosylaminoformimino)-1-(5-phosphoribosyl)-imidazole-4-carboxamide. Phosphoribosyl-AMP + H2O <=> 5-(5-Phospho-D-ribosylaminoformimino)-1-(5-phosphoribosyl)-imidazole-4-carboxamide (R04037, EC 3.5.4.19). Catalysed by phosphoribosyl-AMP cyclohydrolase: hisI (GTN27_05895).
Step 4: 5-(5-Phospho-D-ribosylaminoformimino)-1-(5-phosphoribosyl)-imidazole-4-carboxamide <=> N-(5'-Phospho-D-1'-ribulosylformimino)-5-amino-1-(5''-phospho-D-ribosyl)-4-imidazolecarboxamide (R04640, EC 5.3.1.16). Catalysed by phosphoribosylformimino-5-aminoimidazole carboxamide ribotide isomerase: hisA (GTN27_12050).
Step 5: N-(5'-Phospho-D-1'-ribulosylformimino)-5-amino-1-(5''-phospho-D-ribosyl)-4-imidazolecarboxamide <=> D-erythro-1-(Imidazol-4-yl)glycerol 3-phosphate. N-(5'-Phospho-D-1'-ribulosylformimino)-5-amino-1-(5''-phospho-D-ribosyl)-4-imidazolecarboxamide + L-Glutamine <=> D-erythro-1-(Imidazol-4-yl)glycerol 3-phosphate + 1-(5'-Phosphoribosyl)-5-amino-4-imidazolecarboxamide + L-Glutamate (R04558, EC 4.3.2.10). Catalysed by imidazole glycerol-phosphate synthase subunit HisF: hisF (GTN27_12055); imidazole glycerol-phosphate synthase subunit HisH: hisH (GTN27_12045).
Step 6: D-erythro-1-(Imidazol-4-yl)glycerol 3-phosphate <=> 3-(Imidazol-4-yl)-2-oxopropyl phosphate. D-erythro-1-(Imidazol-4-yl)glycerol 3-phosphate <=> 3-(Imidazol-4-yl)-2-oxopropyl phosphate + H2O (R03457, EC 4.2.1.19). Catalysed by imidazoleglycerol-phosphate dehydratase: hisB (GTN27_12035).
Step 7: 3-(Imidazol-4-yl)-2-oxopropyl phosphate <=> L-Histidinol phosphate. L-Histidinol phosphate + 2-Oxoglutarate <=> 3-(Imidazol-4-yl)-2-oxopropyl phosphate + L-Glutamate (R03243, EC 2.6.1.9). Catalysed by histidinol-phosphate aminotransferase: GTN27_03335.
Step 8: L-Histidinol phosphate <=> L-Histidinol. L-Histidinol phosphate + H2O <=> L-Histidinol + Orthophosphate (R03013, EC 3.1.3.15). Catalysed by histidinol-phosphatase: hisN (GTN27_13450).
Step 9: L-Histidinol <=> L-Histidinal. L-Histidinol + NAD+ <=> L-Histidinal + NADH + H+ (R03012, EC 1.1.1.23). Catalysed by histidinol dehydrogenase: hisD (GTN27_01350), hisD (GTN27_17480).
Step 10: L-Histidinal <=> L-Histidine. L-Histidinal + H2O + NAD+ <=> L-Histidine + NADH + H+ (R01163, EC 1.1.1.23). Catalysed by histidinol dehydrogenase: hisD.

[Tryptophan biosynthesis, chorismate => tryptophan (module M00023, complete in this genome)]
Step 1: Chorismate <=> Anthranilate. Chorismate + Ammonia <=> Anthranilate + Pyruvate + H2O (R00985, EC 4.1.3.27). Catalysed by anthranilate synthase: GTN27_08770. Alternatively: Chorismate + L-Glutamine <=> Anthranilate + Pyruvate + L-Glutamate (R00986, EC 4.1.3.27). Catalysed by anthranilate synthase: GTN27_08770.
Step 2: Anthranilate <=> N-(5-Phospho-D-ribosyl)anthranilate. N-(5-Phospho-D-ribosyl)anthranilate + Diphosphate <=> Anthranilate + 5-Phospho-alpha-D-ribose 1-diphosphate (R01073, EC 2.4.2.18). Catalysed by anthranilate phosphoribosyltransferase: trpD (GTN27_06525).
Step 3: N-(5-Phospho-D-ribosyl)anthranilate <=> 1-(2-Carboxyphenylamino)-1-deoxy-D-ribulose 5-phosphate. Reaction R03509.
Step 4: 1-(2-Carboxyphenylamino)-1-deoxy-D-ribulose 5-phosphate <=> Indoleglycerol phosphate. 1-(2-Carboxyphenylamino)-1-deoxy-D-ribulose 5-phosphate <=> Indoleglycerol phosphate + CO2 + H2O (R03508, EC 4.1.1.48). Catalysed by indole-3-glycerol phosphate synthase: trpC (GTN27_06530).
Step 5: Indoleglycerol phosphate <=> L-Tryptophan. L-Serine + Indoleglycerol phosphate <=> L-Tryptophan + D-Glyceraldehyde 3-phosphate + H2O (R02722, EC 4.2.1.20). Catalysed by tryptophan synthase alpha chain: GTN27_12160; tryptophan synthase beta chain: trpB (GTN27_12170).

[Shikimate pathway, phosphoenolpyruvate + erythrose-4P => chorismate (module M00022, complete in this genome)]
Step 1: Phosphoenolpyruvate + D-Erythrose 4-phosphate <=> 2-Dehydro-3-deoxy-D-arabino-heptonate 7-phosphate. Phosphoenolpyruvate + D-Erythrose 4-phosphate + H2O <=> 2-Dehydro-3-deoxy-D-arabino-heptonate 7-phosphate + Orthophosphate (R01826, EC 2.5.1.54). Catalysed by 3-deoxy-7-phosphoheptulonate synthase: GTN27_06290.
Step 2: 2-Dehydro-3-deoxy-D-arabino-heptonate 7-phosphate <=> 3-Dehydroquinate. Reaction R03083.
Step 3: 3-Dehydroquinate <=> 3-Dehydroshikimate. 3-Dehydroquinate <=> 3-Dehydroshikimate + H2O (R03084, EC 4.2.1.10). Catalysed by 3-dehydroquinate dehydratase II: aroQ (GTN27_05345).
Step 4: 3-Dehydroshikimate <=> Shikimate. Reaction R02413.
Step 5: Shikimate <=> Shikimate 3-phosphate. Reaction R02412.
Step 6: Shikimate 3-phosphate <=> 5-O-(1-Carboxyvinyl)-3-phosphoshikimate. Phosphoenolpyruvate + Shikimate 3-phosphate <=> Orthophosphate + 5-O-(1-Carboxyvinyl)-3-phosphoshikimate (R03460, EC 2.5.1.19). Catalysed by 3-phosphoshikimate 1-carboxyvinyltransferase: aroA (GTN27_00140).
Step 7: 5-O-(1-Carboxyvinyl)-3-phosphoshikimate <=> Chorismate. 5-O-(1-Carboxyvinyl)-3-phosphoshikimate <=> Chorismate + Orthophosphate (R01714, EC 4.2.3.5). Catalysed by chorismate synthase: aroC (GTN27_02440).

[Glyoxylate cycle (module M00012, complete in this genome)]
Step 1: Acetyl-CoA + Oxaloacetate <=> Citrate. Reaction R00351.
Step 2: Citrate <=> cis-Aconitate. Citrate <=> cis-Aconitate + H2O (R01325, EC 4.2.1.3). Catalysed by aconitate hydratase A / 2-methylisocitrate dehydratase: acnA (GTN27_00545).
Step 3: cis-Aconitate <=> Isocitrate. Isocitrate <=> cis-Aconitate + H2O (R01900, EC 4.2.1.3). Catalysed by aconitate hydratase A / 2-methylisocitrate dehydratase: acnA.
Step 4: Isocitrate <=> Glyoxylate. Isocitrate <=> Succinate + Glyoxylate (R00479, EC 4.1.3.1). Catalysed by isocitrate/methylisocitrate lyase: aceA (GTN27_15505).
Step 5: Acetyl-CoA + Glyoxylate => (S)-Malate. Reaction R00472 or R00473 then R10612.
Step 6: (S)-Malate <=> Oxaloacetate. (S)-Malate + NAD+ <=> Oxaloacetate + NADH + H+ (R00342, EC 1.1.1.37). Catalysed by malate dehydrogenase: mdh (GTN27_11665).

[dTDP-L-Rha biosynthesis, Glc-1P => dTDP-L-Rha (module M00793, complete in this genome)]
Step 1: D-Glucose 1-phosphate <=> dTDP-glucose. dTTP + D-Glucose 1-phosphate <=> Diphosphate + dTDP-glucose (R02328, EC 2.7.7.24). Catalysed by glucose-1-phosphate thymidylyltransferase: rfbA (GTN27_02980).
Step 2: dTDP-glucose <=> dTDP-4-oxo-6-deoxy-D-glucose. dTDP-glucose <=> dTDP-4-oxo-6-deoxy-D-glucose + H2O (R06513, EC 4.2.1.46). Catalysed by dTDP-glucose 4,6-dehydratase: rfbB (GTN27_02990).
Step 3: dTDP-4-oxo-6-deoxy-D-glucose <=> dTDP-4-dehydro-beta-L-rhamnose (R06514, EC 5.1.3.13). Catalysed by dTDP-4-dehydrorhamnose 3,5-epimerase: rfbC (GTN27_18430).
Step 4: dTDP-4-dehydro-beta-L-rhamnose <=> dTDP-L-rhamnose. dTDP-L-rhamnose + NADP+ <=> dTDP-4-dehydro-beta-L-rhamnose + NADPH + H+ (R02777, EC 1.1.1.133). Catalysed by dTDP-4-dehydrorhamnose reductase: rfbD (GTN27_02995).

[Cysteine biosynthesis, serine => cysteine (module M00021, complete in this genome)]
Step 1: L-Serine <=> O-Acetyl-L-serine. L-Serine + Acetyl-CoA <=> O-Acetyl-L-serine + CoA (R00586, EC 2.3.1.30). Catalysed by serine O-acetyltransferase: cysE (GTN27_07130).
Step 2: O-Acetyl-L-serine + Hydrogen sulfide <=> L-Cysteine. O-Acetyl-L-serine + Hydrogen sulfide <=> L-Cysteine + Acetate (R00897, EC 2.5.1.47). Catalysed by cysteine synthase: cysK (GTN27_11245).

[Riboflavin biosynthesis, plants and bacteria, GTP => riboflavin/FMN/FAD (module M00125, partly present)]
Step 1: GTP <=> 2,5-Diamino-6-(5-phospho-D-ribosylamino)pyrimidin-4(3H)-one. GTP + 4 H2O <=> Formate + 2,5-Diamino-6-(5-phospho-D-ribosylamino)pyrimidin-4(3H)-one + 2 Orthophosphate (R00425, EC 3.5.4.25). Catalysed by 3,4-dihydroxy 2-butanone 4-phosphate synthase / GTP cyclohydrolase II: ribB (GTN27_02445).
Step 2: 2,5-Diamino-6-(5-phospho-D-ribosylamino)pyrimidin-4(3H)-one <=> 5-Amino-6-(5'-phosphoribosylamino)uracil. 2,5-Diamino-6-(5-phospho-D-ribosylamino)pyrimidin-4(3H)-one + H2O <=> 5-Amino-6-(5'-phosphoribosylamino)uracil + Ammonia (R03459, EC 3.5.4.26). Catalysed by diaminohydroxyphosphoribosylaminopyrimidine deaminase / 5-amino-6-(5-phosphoribosylamino)uracil reductase: ribD (GTN27_04040).
Step 3: 5-Amino-6-(5'-phosphoribosylamino)uracil <=> 5-Amino-6-(5'-phospho-D-ribitylamino)uracil. 5-Amino-6-(5'-phospho-D-ribitylamino)uracil + NADP+ <=> 5-Amino-6-(5'-phosphoribosylamino)uracil + NADPH + H+ (R03458, EC 1.1.1.193). Catalysed by diaminohydroxyphosphoribosylaminopyrimidine deaminase / 5-amino-6-(5-phosphoribosylamino)uracil reductase: ribD.
Step 4: 5-Amino-6-(5'-phospho-D-ribitylamino)uracil <=> 5-Amino-6-(1-D-ribitylamino)uracil. Reaction R07280.
Step 5: New starting compound: D-Ribulose 5-phosphate <=> L-3,4-Dihydroxybutan-2-one 4-phosphate. D-Ribulose 5-phosphate <=> L-3,4-Dihydroxybutan-2-one 4-phosphate + Formate (R07281, EC 4.1.99.12). Catalysed by 3,4-dihydroxy 2-butanone 4-phosphate synthase / GTP cyclohydrolase II: ribB.
Step 6: 5-Amino-6-(1-D-ribitylamino)uracil + L-3,4-Dihydroxybutan-2-one 4-phosphate <=> 6,7-Dimethyl-8-(D-ribityl)lumazine. 5-Amino-6-(1-D-ribitylamino)uracil + L-3,4-Dihydroxybutan-2-one 4-phosphate <=> 6,7-Dimethyl-8-(D-ribityl)lumazine + 2 H2O + Orthophosphate (R04457, EC 2.5.1.78). Catalysed by 6,7-dimethyl-8-ribityllumazine synthase: GTN27_04050, GTN27_16335.
Step 7: 6,7-Dimethyl-8-(D-ribityl)lumazine <=> Riboflavin. 2 6,7-Dimethyl-8-(D-ribityl)lumazine <=> Riboflavin + 5-Amino-6-(1-D-ribitylamino)uracil (R00066, EC 2.5.1.9). Catalysed by riboflavin synthase: GTN27_04045.
Step 8: Riboflavin <=> FMN. ATP + Riboflavin <=> ADP + FMN (R00549, EC 2.7.1.26). Catalysed by riboflavin kinase / FMN adenylyltransferase: GTN27_19590.
Step 9: FMN <=> FAD. ATP + FMN <=> Diphosphate + FAD (R00161, EC 2.7.7.2). Catalysed by riboflavin kinase / FMN adenylyltransferase: GTN27_19590.

[Heme biosynthesis, plants and bacteria, glutamate => heme (module M00121, partly present)]
Step 1: L-Glutamate <=> L-Glutamyl-tRNA(Glu). Reaction R05578.
Step 2: L-Glutamyl-tRNA(Glu) <=> (S)-4-Amino-5-oxopentanoate. Reaction R04109.
Step 3: (S)-4-Amino-5-oxopentanoate <=> 5-Aminolevulinate. Reaction R02272.
Step 4: 5-Aminolevulinate <=> Porphobilinogen. 2 5-Aminolevulinate <=> Porphobilinogen + 2 H2O (R00036, EC 4.2.1.24). Catalysed by porphobilinogen synthase: hemB (GTN27_04000).
Step 5: Porphobilinogen <=> Hydroxymethylbilane. 4 Porphobilinogen + H2O <=> Hydroxymethylbilane + 4 Ammonia (R00084, EC 2.5.1.61). Catalysed by hydroxymethylbilane synthase: hemC (GTN27_11440).
Step 6: Hydroxymethylbilane <=> Uroporphyrinogen III. Hydroxymethylbilane <=> Uroporphyrinogen III + H2O (R03165, EC 4.2.1.75). Catalysed by uroporphyrinogen-III synthase: GTN27_11435.
Step 7: Uroporphyrinogen III <=> Coproporphyrinogen III. Uroporphyrinogen III <=> Coproporphyrinogen III + 4 CO2 (R03197, EC 4.1.1.37). Catalysed by uroporphyrinogen decarboxylase: GTN27_11955.
Step 8: Coproporphyrinogen III <=> Protoporphyrinogen IX. Coproporphyrinogen III + Oxygen <=> Protoporphyrinogen IX + 2 CO2 + 2 H2O (R03220, EC 1.3.3.3). Catalysed by coproporphyrinogen III oxidase: hemF (GTN27_08670). Alternatively: Coproporphyrinogen III + 2 S-Adenosyl-L-methionine <=> Protoporphyrinogen IX + 2 CO2 + 2 L-Methionine + 2 5'-Deoxyadenosine (R06895, EC 1.3.98.3). Catalysed by oxygen-independent coproporphyrinogen III oxidase: hemN (GTN27_03415).
Step 9: Protoporphyrinogen IX => Protoporphyrin. Protoporphyrinogen IX + 3 Acceptor <=> Protoporphyrin + 3 Reduced acceptor (R12605, EC 1.3.99.-). Catalysed by protoporphyrinogen IX oxidase: hemJ (GTN27_11950).
Step 10: Protoporphyrin <=> Heme. Reaction R00310.

[Siroheme biosynthesis, glutamyl-tRNA => siroheme (module M00846, partly present)]
Step 1: L-Glutamyl-tRNA(Glu) <=> (S)-4-Amino-5-oxopentanoate. Reaction R04109.
Step 2: (S)-4-Amino-5-oxopentanoate <=> 5-Aminolevulinate. Reaction R02272.
Step 3: 5-Aminolevulinate <=> Porphobilinogen. Reaction R00036 (hemB), as in step 4 of module M00121.
Step 4: Porphobilinogen <=> Hydroxymethylbilane. Reaction R00084 (hemC), as in step 5 of module M00121.
Step 5: Hydroxymethylbilane <=> Uroporphyrinogen III. Reaction R03165 (GTN27_11435), as in step 6 of module M00121.
Step 6: Uroporphyrinogen III <=> Precorrin 2. 2 S-Adenosyl-L-methionine + Uroporphyrinogen III <=> 2 S-Adenosyl-L-homocysteine + Precorrin 2 (R03194, EC 2.1.1.107). Catalysed by uroporphyrin-III C-methyltransferase / precorrin-2 dehydrogenase / sirohydrochlorin ferrochelatase: cobA (GTN27_00960); uroporphyrin-III C-methyltransferase: cobA (GTN27_07335).
Step 7: Precorrin 2 <=> Sirohydrochlorin. Precorrin 2 + NAD+ <=> Sirohydrochlorin + NADH + H+ (R03947, EC 1.3.1.76). Catalysed by uroporphyrin-III C-methyltransferase / precorrin-2 dehydrogenase / sirohydrochlorin ferrochelatase: cobA.
Step 8: Sirohydrochlorin <=> Siroheme. Siroheme + 2 H+ <=> Fe2+ + Sirohydrochlorin (R02864, EC 4.99.1.4). Catalysed by uroporphyrin-III C-methyltransferase / precorrin-2 dehydrogenase / sirohydrochlorin ferrochelatase: cobA.

[Leucine biosynthesis, 2-oxoisovalerate => 2-oxoisocaproate (module M00432, partly present)]
Step 1: 3-Methyl-2-oxobutanoic acid + Acetyl-CoA <=> alpha-Isopropylmalate. alpha-Isopropylmalate + CoA <=> Acetyl-CoA + 3-Methyl-2-oxobutanoic acid + H2O (R01213, EC 2.3.3.13). Catalysed by 2-isopropylmalate synthase: GTN27_03545, leuA (GTN27_20015).
Step 2: alpha-Isopropylmalate <=> (2R,3S)-3-Isopropylmalate. alpha-Isopropylmalate <=> 2-Isopropylmaleate + H2O (R03968, EC 4.2.1.33). Catalysed by 3-isopropylmalate/(R)-2-methylmalate dehydratase small subunit: leuD (GTN27_18895). Then: (2R,3S)-3-Isopropylmalate <=> 2-Isopropylmaleate + H2O (R04001, EC 4.2.1.33). Catalysed by 3-isopropylmalate/(R)-2-methylmalate dehydratase small subunit: leuD.
Step 3: (2R,3S)-3-Isopropylmalate => 4-Methyl-2-oxopentanoate. (2R,3S)-3-Isopropylmalate + NAD+ <=> (2S)-2-Isopropyl-3-oxosuccinate + NADH + H+ (R04426, EC 1.1.1.85). Catalysed by 3-isopropylmalate dehydrogenase: leuB (GTN27_18940). Then: 4-Methyl-2-oxopentanoate + CO2 <=> (2S)-2-Isopropyl-3-oxosuccinate (R01652). Non-enzymatic.

[Ornithine-ammonia cycle (module M00978, partly present)]
Step 1: Ammonia <=> L-Glutamine. ATP + L-Glutamate + Ammonia <=> ADP + Orthophosphate + L-Glutamine (R00253, EC 6.3.1.2). Catalysed by glutamine synthetase: glnA (GTN27_06330), GTN27_14095.
Step 2: L-Glutamine <=> Carbamoyl phosphate. 2 ATP + L-Glutamine + HCO3- + H2O <=> 2 ADP + Orthophosphate + L-Glutamate + Carbamoyl phosphate (R00575, EC 6.3.5.5). Catalysed by carbamoyl-phosphate synthase large subunit: carB (GTN27_08355); carbamoyl-phosphate synthase small subunit: carA (GTN27_08335).
Step 3: Carbamoyl phosphate <=> L-Citrulline. Carbamoyl phosphate + L-Ornithine <=> Orthophosphate + L-Citrulline (R01398, EC 2.1.3.3). Catalysed by ornithine carbamoyltransferase: argF (GTN27_01725).
Step 4: L-Citrulline <=> N-(L-Arginino)succinate. Reaction R01954.
Step 5: N-(L-Arginino)succinate <=> L-Arginine. N-(L-Arginino)succinate <=> Fumarate + L-Arginine (R01086, EC 4.3.2.1). Catalysed by argininosuccinate lyase: argH (GTN27_04575), argH (GTN27_11320).
Step 6: L-Arginine <=> CO2 + Ammonia. Reaction R13308.

[C10-C20 isoprenoid biosynthesis, bacteria (module M00364, partly present)]
Step 1: Dimethylallyl diphosphate + Isopentenyl diphosphate <=> Geranyl diphosphate. Dimethylallyl diphosphate + Isopentenyl diphosphate <=> Diphosphate + Geranyl diphosphate (R01658, EC 2.5.1.1). Catalysed by farnesyl diphosphate synthase: GTN27_10635.
Step 2: Geranyl diphosphate + Isopentenyl diphosphate <=> trans,trans-Farnesyl diphosphate. Geranyl diphosphate + Isopentenyl diphosphate <=> Diphosphate + trans,trans-Farnesyl diphosphate (R02003, EC 2.5.1.10). Catalysed by farnesyl diphosphate synthase: GTN27_10635.
Step 3: trans,trans-Farnesyl diphosphate + Isopentenyl diphosphate <=> Geranylgeranyl diphosphate. Reaction R02061.

[Further reactions]
- Acetyl-CoA <=> Acetoacetyl-CoA. 2 Acetyl-CoA <=> CoA + Acetoacetyl-CoA (R00238, EC 2.3.1.9). Catalysed by acetyl-CoA C-acetyltransferase: GTN27_10615, GTN27_14995, GTN27_19205.
- trans-Anhydromevalonate 5-phosphate <=> Isopentenyl phosphate. trans-Anhydromevalonate 5-phosphate <=> Isopentenyl phosphate + CO2 (R12895, EC 4.1.1.126). Catalysed by flavin prenyltransferase: GTN27_19145, GTN27_21615.
- (1R,6R)-6-Hydroxy-2-succinylcyclohexa-2,4-diene-1-carboxylate <=> 2-Succinylbenzoate. 2-Succinylbenzoate + H2O <=> (1R,6R)-6-Hydroxy-2-succinylcyclohexa-2,4-diene-1-carboxylate (R04031, EC 4.2.1.113). Catalysed by o-succinylbenzoate synthase: menC (GTN27_13125).
- Glycolate + Oxygen <=> Glyoxylate + Hydrogen peroxide (R00475, EC 1.1.3.15). Catalysed by glycolate dehydrogenase FAD-binding subunit: glcE (GTN27_19685); glycolate dehydrogenase iron-sulfur subunit: glcF (GTN27_19680).
- Glycine <=> L-Serine. 5,10-Methylenetetrahydrofolate + Glycine + H2O <=> Tetrahydrofolate + L-Serine (R00945, EC 2.1.2.1). Catalysed by glycine hydroxymethyltransferase: GTN27_04030.
- Glycine <=> Ammonia. Glycine + Tetrahydrofolate + NAD+ <=> 5,10-Methylenetetrahydrofolate + Ammonia + CO2 + NADH + H+ (R01221, EC 1.4.1.27). Catalysed by glycine cleavage system P protein (glycine dehydrogenase): gcvP (GTN27_16120); dihydrolipoyl dehydrogenase: lpdA (GTN27_06455), GTN27_11625, lpdA (GTN27_17615); glycine cleavage system T protein (aminomethyltransferase): gcvT (GTN27_16110); glycine cleavage system H protein: gcvH (GTN27_16115).
- Demethylmenaquinol <=> Menaquinol. Demethylmenaquinol + S-Adenosyl-L-methionine <=> Menaquinol + S-Adenosyl-L-homocysteine (R09736, EC 2.1.1.163). Catalysed by demethylmenaquinone methyltransferase / 2-methoxy-6-polyprenyl-1,4-benzoquinol methylase: ubiE (GTN27_09770).
- 4-Hydroxy-3-polyprenylbenzoate <=> 2-Polyprenylphenol. 2-Polyprenylphenol + CO2 <=> 4-Hydroxy-3-polyprenylbenzoate (R04985, EC 4.1.1.98). Catalysed by 4-hydroxy-3-polyprenylbenzoate decarboxylase: GTN27_19150; flavin prenyltransferase: GTN27_19145, GTN27_21615.
- 2-Polyprenyl-6-hydroxyphenol <=> 2-Polyprenyl-6-methoxyphenol. 2-Polyprenyl-6-hydroxyphenol + S-Adenosyl-L-methionine <=> 2-Polyprenyl-6-methoxyphenol + S-Adenosyl-L-homocysteine (R08769, EC 2.1.1.222). Catalysed by 2-polyprenyl-6-hydroxyphenyl methylase / 3-demethylubiquinone-9 3-methyltransferase: ubiG (GTN27_11150).
- 2-Methoxy-6-all-trans-polyprenyl-1,4-benzoquinol <=> 5-Methoxy-2-methyl-3-(all-trans-polyprenyl)benzene-1,4-diol. S-Adenosyl-L-methionine + 2-Methoxy-6-all-trans-polyprenyl-1,4-benzoquinol <=> S-Adenosyl-L-homocysteine + 5-Methoxy-2-methyl-3-(all-trans-polyprenyl)benzene-1,4-diol (R09737, EC 2.1.1.201). Catalysed by demethylmenaquinone methyltransferase / 2-methoxy-6-polyprenyl-1,4-benzoquinol methylase: ubiE.
- 3-Demethylubiquinol <=> Ubiquinol. S-Adenosyl-L-methionine + 3-Demethylubiquinol <=> S-Adenosyl-L-homocysteine + Ubiquinol (R12657, EC 2.1.1.64). Catalysed by 2-polyprenyl-6-hydroxyphenyl methylase / 3-demethylubiquinone-9 3-methyltransferase: ubiG.
- D-Fructose 6-phosphate <=> D-Mannose 6-phosphate. D-Mannose 6-phosphate <=> D-Fructose 6-phosphate (R00772, EC 5.3.1.8). Catalysed by mannose-1-phosphate guanylyltransferase / mannose-6-phosphate isomerase: GTN27_03005.
- D-Mannose 1-phosphate <=> GDP-mannose. GTP + D-Mannose 1-phosphate <=> Diphosphate + GDP-mannose (R00885, EC 2.7.7.13). Catalysed by mannose-1-phosphate guanylyltransferase / mannose-6-phosphate isomerase: GTN27_03005.
- 4-(Cytidine 5'-diphospho)-2-C-methyl-D-erythritol <=> 2-Phospho-4-(cytidine 5'-diphospho)-2-C-methyl-D-erythritol. 4-(Cytidine 5'-diphospho)-2-C-methyl-D-erythritol + ATP <=> 2-Phospho-4-(cytidine 5'-diphospho)-2-C-methyl-D-erythritol + ADP (R05634, EC 2.7.1.148). Catalysed by 4-diphosphocytidyl-2-C-methyl-D-erythritol kinase: GTN27_02305.
- 2-C-Methyl-D-erythritol 2,4-cyclodiphosphate <=> 1-Hydroxy-2-methyl-2-butenyl 4-diphosphate. 2-C-Methyl-D-erythritol 2,4-cyclodiphosphate + 2 Reduced ferredoxin <=> 1-Hydroxy-2-methyl-2-butenyl 4-diphosphate + H2O + 2 Oxidized ferredoxin (R08689, EC 1.17.7.1). Catalysed by (E)-4-hydroxy-3-methylbut-2-enyl-diphosphate synthase: ispG (GTN27_10650).
- 2-C-Methyl-D-erythritol 2,4-cyclodiphosphate <=> 1-Hydroxy-2-methyl-2-butenyl 4-diphosphate. 1-Hydroxy-2-methyl-2-butenyl 4-diphosphate + H2O + Oxidized flavodoxin <=> 2-C-Methyl-D-erythritol 2,4-cyclodiphosphate + Reduced flavodoxin (R10859, EC 1.17.7.3). Catalysed by (E)-4-hydroxy-3-methylbut-2-enyl-diphosphate synthase: ispG.
- 1-Hydroxy-2-methyl-2-butenyl 4-diphosphate <=> Isopentenyl diphosphate. 1-Hydroxy-2-methyl-2-butenyl 4-diphosphate + 2 Reduced ferredoxin + 2 H+ <=> Isopentenyl diphosphate + 2 Oxidized ferredoxin + H2O (R05884, EC 1.17.7.4). Catalysed by 4-hydroxy-3-methylbut-2-en-1-yl diphosphate reductase: ispH (GTN27_02685).
- Glycine <=> 5-Aminolevulinate. Succinyl-CoA + Glycine <=> 5-Aminolevulinate + CoA + CO2 (R00830, EC 2.3.1.37). Catalysed by 5-aminolevulinate synthase: hemA (GTN27_01810).
- Indoleglycerol phosphate <=> Indole. Indoleglycerol phosphate <=> Indole + D-Glyceraldehyde 3-phosphate (R02340, EC 4.2.1.20). Catalysed by tryptophan synthase alpha chain: GTN27_12160; tryptophan synthase beta chain: trpB.
- meso-2,6-Diaminoheptanedioate <=> L-Lysine. meso-2,6-Diaminoheptanedioate <=> L-Lysine + CO2 (R00451, EC 4.1.1.20). Catalysed by diaminopimelate decarboxylase: lysA (GTN27_11330).
- 3-Methyl-2-oxobutanoic acid <=> 2-Dehydropantoate. 5,10-Methylenetetrahydrofolate + 3-Methyl-2-oxobutanoic acid + H2O <=> Tetrahydrofolate + 2-Dehydropantoate (R01226, EC 2.1.2.11). Catalysed by 3-methyl-2-oxobutanoate hydroxymethyltransferase: panB (GTN27_01885).
- Phenylpyruvate <=> L-Phenylalanine. L-Phenylalanine + 2-Oxoglutarate <=> Phenylpyruvate + L-Glutamate (R00694, EC 2.6.1.9). Catalysed by histidinol-phosphate aminotransferase: GTN27_03335.
- L-Arogenate <=> L-Tyrosine. L-Arogenate + NAD+ <=> L-Tyrosine + CO2 + NADH + H+ (R00732, EC 1.3.1.43). Catalysed by cyclohexadieny/prephenate dehydrogenase: GTN27_11355.
- trans,trans-Farnesyl diphosphate <=> all-trans-Octaprenyl diphosphate. trans,trans-Farnesyl diphosphate + 5 Isopentenyl diphosphate <=> all-trans-Octaprenyl diphosphate + 5 Diphosphate (R09248, EC 2.5.1.90). Catalysed by octaprenyl-diphosphate synthase: GTN27_02340.
- Acyl-carrier protein + Malonyl-CoA <=> Malonyl-[acyl-carrier protein]. Malonyl-CoA + Acyl-carrier protein <=> CoA + Malonyl-[acyl-carrier protein] (R01626, EC 2.3.1.39). Catalysed by [acyl-carrier-protein] S-malonyltransferase: fabD (GTN27_02595).
- Acetyl-CoA <=> Malonyl-CoA. ATP + Acetyl-CoA + HCO3- <=> ADP + Orthophosphate + Malonyl-CoA (R00742, EC 6.4.1.2). Catalysed by acetyl-CoA carboxylase, biotin carboxylase subunit: accC (GTN27_05335).
- Acetaldehyde <=> Acetate. Acetaldehyde + NAD+ + H2O <=> Acetate + NADH + H+ (R00710, EC 1.2.1.3). Catalysed by aldehyde dehydrogenase (NAD+): GTN27_09870, GTN27_16515, GTN27_20605.
- Acetate <=> Acetyl-CoA. ATP + Acetate + CoA <=> AMP + Diphosphate + Acetyl-CoA (R00235, EC 6.2.1.1). Catalysed by acetyl-CoA synthetase: acs (GTN27_10815), GTN27_19195.
